One subsystem of Path2Models BMID000000140774, a genome-scale metabolic model of Enterobacter cloacae subsp. cloacae (strain ATCC 13047 / DSM 30054 / NBRC 13535 / NCDC 279-56): 10 reactions and 17 genes.
The model assigns no subsystems; reactions are grouped by the KEGG pathway of their KEGG reaction, so a group may be only a fragment of its pathway. Arrows are two-way because the pipeline did not curate directions.

1. R07765, EC 1.3.1.93
   H(+) + NADH(2-) + (2E)-Octadecenoyl-[acp] <=> Octadecanoyl-[acyl-carrier protein] + NAD(+)  (intracellular)
   Genes: ECL_01757

2. R07764, EC 4.2.1.134
   H2O + (2E)-Octadecenoyl-[acp] <=> 3-Hydroxyoctadecanoyl-[acp]  (intracellular)
   Genes: ECL_00983

3. R07763, EC 1.1.1.100
   H(+) + 3-Oxostearoyl-[acp] + NADPH <=> 3-Hydroxyoctadecanoyl-[acp] + NADP(+)  (intracellular)
   Genes: ECL_00386 or ECL_02543 or ECL_03797 or ECL_04854

4. R07759, EC 1.1.1.-, 1.1.1.211, 1.1.1.330
   H(+) + 3-oxooctadecanoyl-CoA(4-) + NADPH <=> 3-hydroxyoctadecanoyl-CoA(4-) + NADP(+)  (intracellular)
   Genes: ECL_00386 or ECL_02543 or ECL_03797 or ECL_04854

5. R07762, EC 2.3.1.179, 2.3.1.199, 2.3.1.41
   CO(2) + 3-Oxostearoyl-[acp] + holo-[acyl-carrier protein] <=> carboxyacetyl-[acyl-carrier protein] + palmitoyl-[acyl-carrier protein]  (intracellular)
   Genes: ECL_00383 or ECL_02541 or ECL_04855 or ECL_03672 or ECL_04852

6. R07951, EC 4.2.1.-
   H2O + (2E,6Z,9Z,12Z,15Z,18Z)-Tetracosahexa-2,6,9,12,15,18-enoyl-CoA <=> (6Z,9Z,12Z,15Z,18Z)-3-Hydroxytetracosapenta-6,9,12,15,18-enoyl-CoA  (intracellular)
   Genes: ECL_03682 or ECL_04951

7. Palmitoyl-CoA hydrolase, EC 3.1.2.2, 3.1.2.22
   H2O + palmitoyl-CoA <=> H(+) + palmitate + CoA  (intracellular)
   Genes: ECL_01648 or ECL_01213 or ECL_01261 or ECL_01498

8. Stearoyl-CoA hydrolase, EC 3.1.2.2, 3.1.2.20
   H2O + stearoyl-CoA(4-) <=> H(+) + CoA + stearate  (intracellular)
   Genes: ECL_01213 or ECL_01261

9. Oleoyl-CoA hydrolase, EC 3.1.2.-, 3.1.2.2, 3.1.2.20
   H2O + oleoyl-CoA(4-) <=> H(+) + CoA + oleate  (intracellular)
   Genes: ECL_01213 or ECL_01261

10. R07935, EC 4.2.1.-, 4.2.1.74
   H2O + (2E,6Z,9Z,12Z,15Z,18Z,21Z)-Tetracosahepta-2,6,9,12,15,18,21-enoyl- CoA <=> (6Z,9Z,12Z,15Z,18Z,21Z)-3-Hydroxytetracosahexa-6,9,12,15,18,21- enoyl-CoA  (intracellular)
   Genes: ECL_03682 or ECL_04951

Subsystem: Biosynthesis of unsaturated fatty acids